azospira_genomic (mishakula-group/community_sampling): 1,5-anhydrofructose degradation
Organism: an organism or community that the file does not name
7 reactions and 2 genes.
The model file names no subsystems; reactions are grouped by the subsystem or pathway that their identifiers have in BiGG, VMH, KEGG or MetaCyc, so a group may be only a fragment of its pathway.

reaction | equation | compartment | EC | gene rule | PMID
oryzae_rxn00558_oryzae_c0_oryzae_c: D-glucose-6-phosphate aldose-ketose-isomerase | D-glucose-6-phosphate0 [oryzae_c] + 0.01 oryzae_rxn00558_oryzae_c0_oryzae_c upper bound [fraction_reaction] <=> D-fructose-6-phosphate0 [oryzae_c] + 0.01 oryzae_rxn00558_oryzae_c0_oryzae_c lower bound [fraction_reaction] | several | 5.3.1.9 | oryzae_NC_016616_1_1297474_1299084 | -
oryzae_rxn00559_oryzae_c0_oryzae_c: D-mannose-6-phosphate aldose-ketose-isomerase | D-mannose-6-phosphate0 [oryzae_c] + 0.01 oryzae_rxn00559_oryzae_c0_oryzae_c upper bound [fraction_reaction] <=> D-fructose-6-phosphate0 [oryzae_c] + 0.01 oryzae_rxn00559_oryzae_c0_oryzae_c lower bound [fraction_reaction] | several | 5.3.1.8 | NC_016616_1_86830_85433 | -
oryzae_rxn02380_oryzae_c0_oryzae_c: beta-D-Glucose 6-phosphate ketol-isomerase | beta-D-Glucose 6-phosphate0 [oryzae_c] + 0.01 oryzae_rxn02380_oryzae_c0_oryzae_c upper bound [fraction_reaction] <=> D-fructose-6-phosphate0 [oryzae_c] + 0.01 oryzae_rxn02380_oryzae_c0_oryzae_c lower bound [fraction_reaction] | several | 5.3.1.9 | oryzae_NC_016616_1_1297474_1299084 | -
oryzae_AM6PTh_oryzae_c: ATP:D-mannose 6-phosphotransferase | ATP0 [oryzae_c] + D-Mannose0 [oryzae_c] + 0.01 oryzae_AM6PTh_oryzae_c upper bound [fraction_reaction] => H+0 [oryzae_c] + ADP0 [oryzae_c] + D-mannose-6-phosphate0 [oryzae_c] | several | 2.7.1.7 | - | -
oryzae_rxn15270_oryzae_c0_oryzae_c: D-mannose-6-phosphate aldose-ketose-isomerase | D-mannose-6-phosphate0 [oryzae_c] + 0.01 oryzae_rxn15270_oryzae_c0_oryzae_c upper bound [fraction_reaction] <=> beta-D-Fructose 6-phosphate0 [oryzae_c] + 0.01 oryzae_rxn15270_oryzae_c0_oryzae_c lower bound [fraction_reaction] | several | 5.3.1.8 | NC_016616_1_86830_85433 | -
oryzae_rxn15364_oryzae_c0_oryzae_c: alpha-D-Glucose 6-phosphate ketol-isomerase | alpha-D-Glucose 6-phosphate0 [oryzae_c] + 0.01 oryzae_rxn15364_oryzae_c0_oryzae_c upper bound [fraction_reaction] <=> beta-D-Fructose 6-phosphate0 [oryzae_c] + 0.01 oryzae_rxn15364_oryzae_c0_oryzae_c lower bound [fraction_reaction] | several | 5.3.1.9 | oryzae_NC_016616_1_1297474_1299084 | -
oryzae_rxn01977_oryzae_c0_oryzae_c: alpha-D-Glucose 6-phosphate ketol-isomerase | D-glucose-6-phosphate0 [oryzae_c] + 0.01 oryzae_rxn01977_oryzae_c0_oryzae_c upper bound [fraction_reaction] <=> beta-D-Glucose 6-phosphate0 [oryzae_c] + 0.01 oryzae_rxn01977_oryzae_c0_oryzae_c lower bound [fraction_reaction] | several | 5.3.1.9 | oryzae_NC_016616_1_1297474_1299084 | -